Ras association domain-containing protein 5 (gene RASSF5, UniProt Q8WWW0, HMDBP10965, locus 1q32.1); also called New ras effector 1, RAPL, Regulator for cell adhesion and polarization enriched in lymphoid tissues (part 2 of 2)

Organism: Homo sapiens

Associated metabolites
DG(20:3(8Z,11Z,14Z)/20:3(8Z,11Z,14Z)/0:0); DG(20:3(8Z,11Z,14Z)/20:4(5Z,8Z,11Z,14Z)/0:0); DG(20:3(8Z,11Z,14Z)/20:4(8Z,11Z,14Z,17Z)/0:0); DG(20:3(8Z,11Z,14Z)/20:5(5Z,8Z,11Z,14Z,17Z)/0:0); DG(20:3(8Z,11Z,14Z)/22:0/0:0); DG(20:3(8Z,11Z,14Z)/22:1(13Z)/0:0); DG(20:3(8Z,11Z,14Z)/22:2(13Z,16Z)/0:0); DG(20:3(8Z,11Z,14Z)/22:4(7Z,10Z,13Z,16Z)/0:0); DG(20:3(8Z,11Z,14Z)/22:5(4Z,7Z,10Z,13Z,16Z)/0:0); DG(20:3(8Z,11Z,14Z)/22:5(7Z,10Z,13Z,16Z,19Z)/0:0); DG(20:3(8Z,11Z,14Z)/22:6(4Z,7Z,10Z,13Z,16Z,19Z)/0:0); DG(20:3(8Z,11Z,14Z)/24:0/0:0); DG(20:3(8Z,11Z,14Z)/24:1(15Z)/0:0); DG(20:4(5Z,8Z,11Z,14Z)/14:0/0:0); DG(20:4(5Z,8Z,11Z,14Z)/14:1(9Z)/0:0); DG(20:4(5Z,8Z,11Z,14Z)/15:0/0:0); DG(20:4(5Z,8Z,11Z,14Z)/16:0/0:0); DG(20:4(5Z,8Z,11Z,14Z)/16:1(9Z)/0:0); DG(20:4(5Z,8Z,11Z,14Z)/18:0/0:0); DG(20:4(5Z,8Z,11Z,14Z)/18:1(11Z)/0:0); DG(20:4(5Z,8Z,11Z,14Z)/18:1(9Z)/0:0); DG(20:4(5Z,8Z,11Z,14Z)/18:2(9Z,12Z)/0:0); DG(20:4(5Z,8Z,11Z,14Z)/18:3(6Z,9Z,12Z)/0:0); DG(20:4(5Z,8Z,11Z,14Z)/18:3(9Z,12Z,15Z)/0:0); DG(20:4(5Z,8Z,11Z,14Z)/18:4(6Z,9Z,12Z,15Z)/0:0); DG(20:4(5Z,8Z,11Z,14Z)/20:0/0:0); DG(20:4(5Z,8Z,11Z,14Z)/20:1(11Z)/0:0); DG(20:4(5Z,8Z,11Z,14Z)/20:2(11Z,14Z)/0:0); DG(20:4(5Z,8Z,11Z,14Z)/20:3(5Z,8Z,11Z)/0:0); DG(20:4(5Z,8Z,11Z,14Z)/20:3(8Z,11Z,14Z)/0:0); DG(20:4(5Z,8Z,11Z,14Z)/20:4(5Z,8Z,11Z,14Z)/0:0); DG(20:4(5Z,8Z,11Z,14Z)/20:4(8Z,11Z,14Z,17Z)/0:0); DG(20:4(5Z,8Z,11Z,14Z)/20:5(5Z,8Z,11Z,14Z,17Z)/0:0); DG(20:4(5Z,8Z,11Z,14Z)/22:0/0:0); DG(20:4(5Z,8Z,11Z,14Z)/22:1(13Z)/0:0); DG(20:4(5Z,8Z,11Z,14Z)/22:2(13Z,16Z)/0:0); DG(20:4(5Z,8Z,11Z,14Z)/22:4(7Z,10Z,13Z,16Z)/0:0); DG(20:4(5Z,8Z,11Z,14Z)/22:5(4Z,7Z,10Z,13Z,16Z)/0:0); DG(20:4(5Z,8Z,11Z,14Z)/22:5(7Z,10Z,13Z,16Z,19Z)/0:0); DG(20:4(5Z,8Z,11Z,14Z)/22:6(4Z,7Z,10Z,13Z,16Z,19Z)/0:0); DG(20:4(5Z,8Z,11Z,14Z)/24:0/0:0); DG(20:4(5Z,8Z,11Z,14Z)/24:1(15Z)/0:0); DG(20:4(8Z,11Z,14Z,17Z)/14:0/0:0); DG(20:4(8Z,11Z,14Z,17Z)/14:1(9Z)/0:0); DG(20:4(8Z,11Z,14Z,17Z)/15:0/0:0); DG(20:4(8Z,11Z,14Z,17Z)/16:0/0:0); DG(20:4(8Z,11Z,14Z,17Z)/16:1(9Z)/0:0); DG(20:4(8Z,11Z,14Z,17Z)/18:0/0:0); DG(20:4(8Z,11Z,14Z,17Z)/18:1(11Z)/0:0); DG(20:4(8Z,11Z,14Z,17Z)/18:1(9Z)/0:0); DG(20:4(8Z,11Z,14Z,17Z)/18:2(9Z,12Z)/0:0); DG(20:4(8Z,11Z,14Z,17Z)/18:3(6Z,9Z,12Z)/0:0); DG(20:4(8Z,11Z,14Z,17Z)/18:3(9Z,12Z,15Z)/0:0); DG(20:4(8Z,11Z,14Z,17Z)/18:4(6Z,9Z,12Z,15Z)/0:0); DG(20:4(8Z,11Z,14Z,17Z)/20:0/0:0); DG(20:4(8Z,11Z,14Z,17Z)/20:1(11Z)/0:0); DG(20:4(8Z,11Z,14Z,17Z)/20:2(11Z,14Z)/0:0); DG(20:4(8Z,11Z,14Z,17Z)/20:3(5Z,8Z,11Z)/0:0); DG(20:4(8Z,11Z,14Z,17Z)/20:3(8Z,11Z,14Z)/0:0); DG(20:4(8Z,11Z,14Z,17Z)/20:4(5Z,8Z,11Z,14Z)/0:0); DG(20:4(8Z,11Z,14Z,17Z)/20:4(8Z,11Z,14Z,17Z)/0:0); DG(20:4(8Z,11Z,14Z,17Z)/20:5(5Z,8Z,11Z,14Z,17Z)/0:0); DG(20:4(8Z,11Z,14Z,17Z)/22:0/0:0); DG(20:4(8Z,11Z,14Z,17Z)/22:1(13Z)/0:0); DG(20:4(8Z,11Z,14Z,17Z)/22:2(13Z,16Z)/0:0); DG(20:4(8Z,11Z,14Z,17Z)/22:4(7Z,10Z,13Z,16Z)/0:0); DG(20:4(8Z,11Z,14Z,17Z)/22:5(4Z,7Z,10Z,13Z,16Z)/0:0); DG(20:4(8Z,11Z,14Z,17Z)/22:5(7Z,10Z,13Z,16Z,19Z)/0:0); DG(20:4(8Z,11Z,14Z,17Z)/22:6(4Z,7Z,10Z,13Z,16Z,19Z)/0:0); DG(20:4(8Z,11Z,14Z,17Z)/24:0/0:0); DG(20:4(8Z,11Z,14Z,17Z)/24:1(15Z)/0:0); DG(20:5(5Z,8Z,11Z,14Z,17Z)/14:0/0:0); DG(20:5(5Z,8Z,11Z,14Z,17Z)/14:1(9Z)/0:0); DG(20:5(5Z,8Z,11Z,14Z,17Z)/15:0/0:0); DG(20:5(5Z,8Z,11Z,14Z,17Z)/16:0/0:0); DG(20:5(5Z,8Z,11Z,14Z,17Z)/16:1(9Z)/0:0); DG(20:5(5Z,8Z,11Z,14Z,17Z)/18:0/0:0); DG(20:5(5Z,8Z,11Z,14Z,17Z)/18:1(11Z)/0:0); DG(20:5(5Z,8Z,11Z,14Z,17Z)/18:1(9Z)/0:0); DG(20:5(5Z,8Z,11Z,14Z,17Z)/18:2(9Z,12Z)/0:0); DG(20:5(5Z,8Z,11Z,14Z,17Z)/18:3(6Z,9Z,12Z)/0:0); DG(20:5(5Z,8Z,11Z,14Z,17Z)/18:3(9Z,12Z,15Z)/0:0); DG(20:5(5Z,8Z,11Z,14Z,17Z)/18:4(6Z,9Z,12Z,15Z)/0:0); DG(20:5(5Z,8Z,11Z,14Z,17Z)/20:0/0:0); DG(20:5(5Z,8Z,11Z,14Z,17Z)/20:1(11Z)/0:0); DG(20:5(5Z,8Z,11Z,14Z,17Z)/20:2(11Z,14Z)/0:0); DG(20:5(5Z,8Z,11Z,14Z,17Z)/20:3(5Z,8Z,11Z)/0:0); DG(20:5(5Z,8Z,11Z,14Z,17Z)/20:3(8Z,11Z,14Z)/0:0); DG(20:5(5Z,8Z,11Z,14Z,17Z)/20:4(5Z,8Z,11Z,14Z)/0:0); DG(20:5(5Z,8Z,11Z,14Z,17Z)/20:4(8Z,11Z,14Z,17Z)/0:0); DG(20:5(5Z,8Z,11Z,14Z,17Z)/20:5(5Z,8Z,11Z,14Z,17Z)/0:0); DG(20:5(5Z,8Z,11Z,14Z,17Z)/22:0/0:0); DG(20:5(5Z,8Z,11Z,14Z,17Z)/22:1(13Z)/0:0); DG(20:5(5Z,8Z,11Z,14Z,17Z)/22:2(13Z,16Z)/0:0); DG(20:5(5Z,8Z,11Z,14Z,17Z)/22:4(7Z,10Z,13Z,16Z)/0:0); DG(20:5(5Z,8Z,11Z,14Z,17Z)/22:5(4Z,7Z,10Z,13Z,16Z)/0:0); DG(20:5(5Z,8Z,11Z,14Z,17Z)/22:5(7Z,10Z,13Z,16Z,19Z)/0:0); DG(20:5(5Z,8Z,11Z,14Z,17Z)/22:6(4Z,7Z,10Z,13Z,16Z,19Z)/0:0); DG(20:5(5Z,8Z,11Z,14Z,17Z)/24:0/0:0); DG(20:5(5Z,8Z,11Z,14Z,17Z)/24:1(15Z)/0:0); DG(22:0/14:0/0:0); DG(22:0/14:1(9Z)/0:0); DG(22:0/15:0/0:0); DG(22:0/16:0/0:0); DG(22:0/16:1(9Z)/0:0); DG(22:0/18:0/0:0); DG(22:0/18:1(11Z)/0:0); DG(22:0/18:1(9Z)/0:0); DG(22:0/18:2(9Z,12Z)/0:0); DG(22:0/18:3(6Z,9Z,12Z)/0:0); DG(22:0/18:3(9Z,12Z,15Z)/0:0); DG(22:0/18:4(6Z,9Z,12Z,15Z)/0:0); DG(22:0/20:0/0:0); DG(22:0/20:1(11Z)/0:0); DG(22:0/20:2(11Z,14Z)/0:0); DG(22:0/20:3(5Z,8Z,11Z)/0:0); DG(22:0/20:3(8Z,11Z,14Z)/0:0); DG(22:0/20:4(5Z,8Z,11Z,14Z)/0:0); DG(22:0/20:4(8Z,11Z,14Z,17Z)/0:0); DG(22:0/20:5(5Z,8Z,11Z,14Z,17Z)/0:0); DG(22:0/22:0/0:0); DG(22:0/22:1(13Z)/0:0); DG(22:0/22:2(13Z,16Z)/0:0); DG(22:0/22:4(7Z,10Z,13Z,16Z)/0:0); DG(22:0/22:5(4Z,7Z,10Z,13Z,16Z)/0:0); DG(22:0/22:5(7Z,10Z,13Z,16Z,19Z)/0:0); DG(22:0/22:6(4Z,7Z,10Z,13Z,16Z,19Z)/0:0); DG(22:0/24:0/0:0); DG(22:0/24:1(15Z)/0:0); DG(22:1(13Z)/14:0/0:0); DG(22:1(13Z)/14:1(9Z)/0:0); DG(22:1(13Z)/15:0/0:0); DG(22:1(13Z)/16:0/0:0); DG(22:1(13Z)/16:1(9Z)/0:0); DG(22:1(13Z)/18:0/0:0); DG(22:1(13Z)/18:1(11Z)/0:0); DG(22:1(13Z)/18:1(9Z)/0:0); DG(22:1(13Z)/18:2(9Z,12Z)/0:0); DG(22:1(13Z)/18:3(6Z,9Z,12Z)/0:0); DG(22:1(13Z)/18:3(9Z,12Z,15Z)/0:0); DG(22:1(13Z)/18:4(6Z,9Z,12Z,15Z)/0:0); DG(22:1(13Z)/20:0/0:0); DG(22:1(13Z)/20:1(11Z)/0:0); DG(22:1(13Z)/20:2(11Z,14Z)/0:0); DG(22:1(13Z)/20:3(5Z,8Z,11Z)/0:0); DG(22:1(13Z)/20:3(8Z,11Z,14Z)/0:0); DG(22:1(13Z)/20:4(5Z,8Z,11Z,14Z)/0:0); DG(22:1(13Z)/20:4(8Z,11Z,14Z,17Z)/0:0); DG(22:1(13Z)/20:5(5Z,8Z,11Z,14Z,17Z)/0:0); DG(22:1(13Z)/22:0/0:0); DG(22:1(13Z)/22:1(13Z)/0:0); DG(22:1(13Z)/22:2(13Z,16Z)/0:0); DG(22:1(13Z)/22:4(7Z,10Z,13Z,16Z)/0:0); DG(22:1(13Z)/22:5(4Z,7Z,10Z,13Z,16Z)/0:0); DG(22:1(13Z)/22:5(7Z,10Z,13Z,16Z,19Z)/0:0); DG(22:1(13Z)/22:6(4Z,7Z,10Z,13Z,16Z,19Z)/0:0); DG(22:1(13Z)/24:0/0:0); DG(22:1(13Z)/24:1(15Z)/0:0); DG(22:2(13Z,16Z)/14:0/0:0); DG(22:2(13Z,16Z)/14:1(9Z)/0:0); DG(22:2(13Z,16Z)/15:0/0:0); DG(22:2(13Z,16Z)/16:0/0:0); DG(22:2(13Z,16Z)/16:1(9Z)/0:0); DG(22:2(13Z,16Z)/18:0/0:0); DG(22:2(13Z,16Z)/18:1(11Z)/0:0); DG(22:2(13Z,16Z)/18:1(9Z)/0:0); DG(22:2(13Z,16Z)/18:2(9Z,12Z)/0:0); DG(22:2(13Z,16Z)/18:3(6Z,9Z,12Z)/0:0); DG(22:2(13Z,16Z)/18:3(9Z,12Z,15Z)/0:0); DG(22:2(13Z,16Z)/18:4(6Z,9Z,12Z,15Z)/0:0); DG(22:2(13Z,16Z)/20:0/0:0); DG(22:2(13Z,16Z)/20:1(11Z)/0:0); DG(22:2(13Z,16Z)/20:2(11Z,14Z)/0:0); DG(22:2(13Z,16Z)/20:3(5Z,8Z,11Z)/0:0); DG(22:2(13Z,16Z)/20:3(8Z,11Z,14Z)/0:0); DG(22:2(13Z,16Z)/20:4(5Z,8Z,11Z,14Z)/0:0); DG(22:2(13Z,16Z)/20:4(8Z,11Z,14Z,17Z)/0:0); DG(22:2(13Z,16Z)/20:5(5Z,8Z,11Z,14Z,17Z)/0:0); DG(22:2(13Z,16Z)/22:0/0:0); DG(22:2(13Z,16Z)/22:1(13Z)/0:0); DG(22:2(13Z,16Z)/22:2(13Z,16Z)/0:0); DG(22:2(13Z,16Z)/22:4(7Z,10Z,13Z,16Z)/0:0); DG(22:2(13Z,16Z)/22:5(4Z,7Z,10Z,13Z,16Z)/0:0); DG(22:2(13Z,16Z)/22:5(7Z,10Z,13Z,16Z,19Z)/0:0); DG(22:2(13Z,16Z)/22:6(4Z,7Z,10Z,13Z,16Z,19Z)/0:0); DG(22:2(13Z,16Z)/24:0/0:0); DG(22:2(13Z,16Z)/24:1(15Z)/0:0); DG(22:4(7Z,10Z,13Z,16Z)/14:0/0:0); DG(22:4(7Z,10Z,13Z,16Z)/14:1(9Z)/0:0); DG(22:4(7Z,10Z,13Z,16Z)/15:0/0:0); DG(22:4(7Z,10Z,13Z,16Z)/16:0/0:0); DG(22:4(7Z,10Z,13Z,16Z)/16:1(9Z)/0:0); DG(22:4(7Z,10Z,13Z,16Z)/18:0/0:0); DG(22:4(7Z,10Z,13Z,16Z)/18:1(11Z)/0:0); DG(22:4(7Z,10Z,13Z,16Z)/18:1(9Z)/0:0); DG(22:4(7Z,10Z,13Z,16Z)/18:2(9Z,12Z)/0:0); DG(22:4(7Z,10Z,13Z,16Z)/18:3(6Z,9Z,12Z)/0:0); DG(22:4(7Z,10Z,13Z,16Z)/18:3(9Z,12Z,15Z)/0:0); DG(22:4(7Z,10Z,13Z,16Z)/18:4(6Z,9Z,12Z,15Z)/0:0); DG(22:4(7Z,10Z,13Z,16Z)/20:0/0:0); DG(22:4(7Z,10Z,13Z,16Z)/20:1(11Z)/0:0); DG(22:4(7Z,10Z,13Z,16Z)/20:2(11Z,14Z)/0:0); DG(22:4(7Z,10Z,13Z,16Z)/20:3(5Z,8Z,11Z)/0:0); DG(22:4(7Z,10Z,13Z,16Z)/20:3(8Z,11Z,14Z)/0:0); DG(22:4(7Z,10Z,13Z,16Z)/20:4(5Z,8Z,11Z,14Z)/0:0); DG(22:4(7Z,10Z,13Z,16Z)/20:4(8Z,11Z,14Z,17Z)/0:0); DG(22:4(7Z,10Z,13Z,16Z)/20:5(5Z,8Z,11Z,14Z,17Z)/0:0); DG(22:4(7Z,10Z,13Z,16Z)/22:0/0:0); DG(22:4(7Z,10Z,13Z,16Z)/22:1(13Z)/0:0); DG(22:4(7Z,10Z,13Z,16Z)/22:2(13Z,16Z)/0:0); DG(22:4(7Z,10Z,13Z,16Z)/22:4(7Z,10Z,13Z,16Z)/0:0); DG(22:4(7Z,10Z,13Z,16Z)/22:5(4Z,7Z,10Z,13Z,16Z)/0:0); DG(22:4(7Z,10Z,13Z,16Z)/22:5(7Z,10Z,13Z,16Z,19Z)/0:0); DG(22:4(7Z,10Z,13Z,16Z)/22:6(4Z,7Z,10Z,13Z,16Z,19Z)/0:0); DG(22:4(7Z,10Z,13Z,16Z)/24:0/0:0); DG(22:4(7Z,10Z,13Z,16Z)/24:1(15Z)/0:0); DG(22:5(4Z,7Z,10Z,13Z,16Z)/14:0/0:0); DG(22:5(4Z,7Z,10Z,13Z,16Z)/14:1(9Z)/0:0); DG(22:5(4Z,7Z,10Z,13Z,16Z)/15:0/0:0); DG(22:5(4Z,7Z,10Z,13Z,16Z)/16:0/0:0); DG(22:5(4Z,7Z,10Z,13Z,16Z)/16:1(9Z)/0:0); DG(22:5(4Z,7Z,10Z,13Z,16Z)/18:0/0:0); DG(22:5(4Z,7Z,10Z,13Z,16Z)/18:1(11Z)/0:0); DG(22:5(4Z,7Z,10Z,13Z,16Z)/18:1(9Z)/0:0); DG(22:5(4Z,7Z,10Z,13Z,16Z)/18:2(9Z,12Z)/0:0); DG(22:5(4Z,7Z,10Z,13Z,16Z)/18:3(6Z,9Z,12Z)/0:0); DG(22:5(4Z,7Z,10Z,13Z,16Z)/18:3(9Z,12Z,15Z)/0:0); DG(22:5(4Z,7Z,10Z,13Z,16Z)/18:4(6Z,9Z,12Z,15Z)/0:0); DG(22:5(4Z,7Z,10Z,13Z,16Z)/20:0/0:0); DG(22:5(4Z,7Z,10Z,13Z,16Z)/20:1(11Z)/0:0); DG(22:5(4Z,7Z,10Z,13Z,16Z)/20:2(11Z,14Z)/0:0); DG(22:5(4Z,7Z,10Z,13Z,16Z)/20:3(5Z,8Z,11Z)/0:0); DG(22:5(4Z,7Z,10Z,13Z,16Z)/20:3(8Z,11Z,14Z)/0:0); DG(22:5(4Z,7Z,10Z,13Z,16Z)/20:4(5Z,8Z,11Z,14Z)/0:0); DG(22:5(4Z,7Z,10Z,13Z,16Z)/20:4(8Z,11Z,14Z,17Z)/0:0); DG(22:5(4Z,7Z,10Z,13Z,16Z)/20:5(5Z,8Z,11Z,14Z,17Z)/0:0); DG(22:5(4Z,7Z,10Z,13Z,16Z)/22:0/0:0); DG(22:5(4Z,7Z,10Z,13Z,16Z)/22:1(13Z)/0:0); DG(22:5(4Z,7Z,10Z,13Z,16Z)/22:2(13Z,16Z)/0:0); DG(22:5(4Z,7Z,10Z,13Z,16Z)/22:4(7Z,10Z,13Z,16Z)/0:0); DG(22:5(4Z,7Z,10Z,13Z,16Z)/22:5(4Z,7Z,10Z,13Z,16Z)/0:0); DG(22:5(4Z,7Z,10Z,13Z,16Z)/22:5(7Z,10Z,13Z,16Z,19Z)/0:0); DG(22:5(4Z,7Z,10Z,13Z,16Z)/22:6(4Z,7Z,10Z,13Z,16Z,19Z)/0:0); DG(22:5(4Z,7Z,10Z,13Z,16Z)/24:0/0:0); DG(22:5(4Z,7Z,10Z,13Z,16Z)/24:1(15Z)/0:0); DG(22:5(7Z,10Z,13Z,16Z,19Z)/14:0/0:0); DG(22:5(7Z,10Z,13Z,16Z,19Z)/14:1(9Z)/0:0); DG(22:5(7Z,10Z,13Z,16Z,19Z)/15:0/0:0); DG(22:5(7Z,10Z,13Z,16Z,19Z)/16:0/0:0); DG(22:5(7Z,10Z,13Z,16Z,19Z)/16:1(9Z)/0:0); DG(22:5(7Z,10Z,13Z,16Z,19Z)/18:0/0:0); DG(22:5(7Z,10Z,13Z,16Z,19Z)/18:1(11Z)/0:0); DG(22:5(7Z,10Z,13Z,16Z,19Z)/18:1(9Z)/0:0); DG(22:5(7Z,10Z,13Z,16Z,19Z)/18:2(9Z,12Z)/0:0); DG(22:5(7Z,10Z,13Z,16Z,19Z)/18:3(6Z,9Z,12Z)/0:0); DG(22:5(7Z,10Z,13Z,16Z,19Z)/18:3(9Z,12Z,15Z)/0:0); DG(22:5(7Z,10Z,13Z,16Z,19Z)/18:4(6Z,9Z,12Z,15Z)/0:0); DG(22:5(7Z,10Z,13Z,16Z,19Z)/20:0/0:0); DG(22:5(7Z,10Z,13Z,16Z,19Z)/20:1(11Z)/0:0); DG(22:5(7Z,10Z,13Z,16Z,19Z)/20:2(11Z,14Z)/0:0); DG(22:5(7Z,10Z,13Z,16Z,19Z)/20:3(5Z,8Z,11Z)/0:0); DG(22:5(7Z,10Z,13Z,16Z,19Z)/20:3(8Z,11Z,14Z)/0:0); DG(22:5(7Z,10Z,13Z,16Z,19Z)/20:4(5Z,8Z,11Z,14Z)/0:0); DG(22:5(7Z,10Z,13Z,16Z,19Z)/20:4(8Z,11Z,14Z,17Z)/0:0); DG(22:5(7Z,10Z,13Z,16Z,19Z)/20:5(5Z,8Z,11Z,14Z,17Z)/0:0); DG(22:5(7Z,10Z,13Z,16Z,19Z)/22:0/0:0); DG(22:5(7Z,10Z,13Z,16Z,19Z)/22:1(13Z)/0:0); DG(22:5(7Z,10Z,13Z,16Z,19Z)/22:2(13Z,16Z)/0:0); DG(22:5(7Z,10Z,13Z,16Z,19Z)/22:4(7Z,10Z,13Z,16Z)/0:0); DG(22:5(7Z,10Z,13Z,16Z,19Z)/22:5(4Z,7Z,10Z,13Z,16Z)/0:0); DG(22:5(7Z,10Z,13Z,16Z,19Z)/22:5(7Z,10Z,13Z,16Z,19Z)/0:0); DG(22:5(7Z,10Z,13Z,16Z,19Z)/22:6(4Z,7Z,10Z,13Z,16Z,19Z)/0:0); DG(22:5(7Z,10Z,13Z,16Z,19Z)/24:0/0:0); DG(22:5(7Z,10Z,13Z,16Z,19Z)/24:1(15Z)/0:0); DG(22:6(4Z,7Z,10Z,13Z,16Z,19Z)/14:0/0:0); DG(22:6(4Z,7Z,10Z,13Z,16Z,19Z)/14:1(9Z)/0:0); DG(22:6(4Z,7Z,10Z,13Z,16Z,19Z)/15:0/0:0); DG(22:6(4Z,7Z,10Z,13Z,16Z,19Z)/16:0/0:0); DG(22:6(4Z,7Z,10Z,13Z,16Z,19Z)/16:1(9Z)/0:0); DG(22:6(4Z,7Z,10Z,13Z,16Z,19Z)/18:0/0:0); DG(22:6(4Z,7Z,10Z,13Z,16Z,19Z)/18:1(11Z)/0:0); DG(22:6(4Z,7Z,10Z,13Z,16Z,19Z)/18:1(9Z)/0:0); DG(22:6(4Z,7Z,10Z,13Z,16Z,19Z)/18:2(9Z,12Z)/0:0); DG(22:6(4Z,7Z,10Z,13Z,16Z,19Z)/18:3(6Z,9Z,12Z)/0:0); DG(22:6(4Z,7Z,10Z,13Z,16Z,19Z)/18:3(9Z,12Z,15Z)/0:0); DG(22:6(4Z,7Z,10Z,13Z,16Z,19Z)/18:4(6Z,9Z,12Z,15Z)/0:0); DG(22:6(4Z,7Z,10Z,13Z,16Z,19Z)/20:0/0:0); DG(22:6(4Z,7Z,10Z,13Z,16Z,19Z)/20:1(11Z)/0:0); DG(22:6(4Z,7Z,10Z,13Z,16Z,19Z)/20:2(11Z,14Z)/0:0); DG(22:6(4Z,7Z,10Z,13Z,16Z,19Z)/20:3(5Z,8Z,11Z)/0:0); DG(22:6(4Z,7Z,10Z,13Z,16Z,19Z)/20:3(8Z,11Z,14Z)/0:0); DG(22:6(4Z,7Z,10Z,13Z,16Z,19Z)/20:4(5Z,8Z,11Z,14Z)/0:0); DG(22:6(4Z,7Z,10Z,13Z,16Z,19Z)/20:4(8Z,11Z,14Z,17Z)/0:0); DG(22:6(4Z,7Z,10Z,13Z,16Z,19Z)/20:5(5Z,8Z,11Z,14Z,17Z)/0:0); DG(22:6(4Z,7Z,10Z,13Z,16Z,19Z)/22:0/0:0); DG(22:6(4Z,7Z,10Z,13Z,16Z,19Z)/22:1(13Z)/0:0); DG(22:6(4Z,7Z,10Z,13Z,16Z,19Z)/22:2(13Z,16Z)/0:0); DG(22:6(4Z,7Z,10Z,13Z,16Z,19Z)/22:4(7Z,10Z,13Z,16Z)/0:0); DG(22:6(4Z,7Z,10Z,13Z,16Z,19Z)/22:5(4Z,7Z,10Z,13Z,16Z)/0:0); DG(22:6(4Z,7Z,10Z,13Z,16Z,19Z)/22:5(7Z,10Z,13Z,16Z,19Z)/0:0); DG(22:6(4Z,7Z,10Z,13Z,16Z,19Z)/22:6(4Z,7Z,10Z,13Z,16Z,19Z)/0:0); DG(22:6(4Z,7Z,10Z,13Z,16Z,19Z)/24:0/0:0); DG(22:6(4Z,7Z,10Z,13Z,16Z,19Z)/24:1(15Z)/0:0); DG(24:0/14:0/0:0); DG(24:0/14:1(9Z)/0:0); DG(24:0/15:0/0:0); DG(24:0/16:0/0:0); DG(24:0/16:1(9Z)/0:0); DG(24:0/18:0/0:0); DG(24:0/18:1(11Z)/0:0); DG(24:0/18:1(9Z)/0:0); DG(24:0/18:2(9Z,12Z)/0:0); DG(24:0/18:3(6Z,9Z,12Z)/0:0); DG(24:0/18:3(9Z,12Z,15Z)/0:0); DG(24:0/18:4(6Z,9Z,12Z,15Z)/0:0); DG(24:0/20:0/0:0); DG(24:0/20:1(11Z)/0:0); DG(24:0/20:2(11Z,14Z)/0:0); DG(24:0/20:3(5Z,8Z,11Z)/0:0); DG(24:0/20:3(8Z,11Z,14Z)/0:0); DG(24:0/20:4(5Z,8Z,11Z,14Z)/0:0); DG(24:0/20:4(8Z,11Z,14Z,17Z)/0:0); DG(24:0/20:5(5Z,8Z,11Z,14Z,17Z)/0:0); DG(24:0/22:0/0:0); DG(24:0/22:1(13Z)/0:0); DG(24:0/22:2(13Z,16Z)/0:0); DG(24:0/22:4(7Z,10Z,13Z,16Z)/0:0); DG(24:0/22:5(4Z,7Z,10Z,13Z,16Z)/0:0); DG(24:0/22:5(7Z,10Z,13Z,16Z,19Z)/0:0); DG(24:0/22:6(4Z,7Z,10Z,13Z,16Z,19Z)/0:0); DG(24:0/24:0/0:0); DG(24:0/24:1(15Z)/0:0); DG(24:1(15Z)/14:0/0:0); DG(24:1(15Z)/14:1(9Z)/0:0); DG(24:1(15Z)/15:0/0:0); DG(24:1(15Z)/16:0/0:0); DG(24:1(15Z)/16:1(9Z)/0:0); DG(24:1(15Z)/18:0/0:0); DG(24:1(15Z)/18:1(11Z)/0:0); DG(24:1(15Z)/18:1(9Z)/0:0); DG(24:1(15Z)/18:2(9Z,12Z)/0:0); DG(24:1(15Z)/18:3(6Z,9Z,12Z)/0:0); DG(24:1(15Z)/18:3(9Z,12Z,15Z)/0:0); DG(24:1(15Z)/18:4(6Z,9Z,12Z,15Z)/0:0); DG(24:1(15Z)/20:0/0:0); DG(24:1(15Z)/20:1(11Z)/0:0); DG(24:1(15Z)/20:2(11Z,14Z)/0:0); DG(24:1(15Z)/20:3(5Z,8Z,11Z)/0:0); DG(24:1(15Z)/20:3(8Z,11Z,14Z)/0:0); DG(24:1(15Z)/20:4(5Z,8Z,11Z,14Z)/0:0); DG(24:1(15Z)/20:4(8Z,11Z,14Z,17Z)/0:0); DG(24:1(15Z)/20:5(5Z,8Z,11Z,14Z,17Z)/0:0); DG(24:1(15Z)/22:0/0:0); DG(24:1(15Z)/22:1(13Z)/0:0); DG(24:1(15Z)/22:2(13Z,16Z)/0:0); DG(24:1(15Z)/22:4(7Z,10Z,13Z,16Z)/0:0); DG(24:1(15Z)/22:5(4Z,7Z,10Z,13Z,16Z)/0:0); DG(24:1(15Z)/22:5(7Z,10Z,13Z,16Z,19Z)/0:0); DG(24:1(15Z)/22:6(4Z,7Z,10Z,13Z,16Z,19Z)/0:0); DG(24:1(15Z)/24:0/0:0); DG(24:1(15Z)/24:1(15Z)/0:0); DG(O-16:0/18:0/0:0); DG(O-18:0/2:0/0:0)

Gene Ontology
Function: protein binding; binding
Process: signaling pathway; biological regulation; regulation of biological process; signal transduction; signaling; intracellular signaling pathway; regulation of cellular process

References
PMID 14702039, PMID 15489334, PMID 16710414, PMID 18691976, PMID 19369195, PMID 17974005, PMID 15109305, PMID 15569673, PMID 11965544, PMID 12845325, PMID 12676952